Pathway: Metabolic pathways - Paraburkholderia pallida (part 4 of 12)
KEGG pathway ppai01100
Organism: Paraburkholderia pallida (Prokaryotes > Bacteria > Betaproteobacteria > Paraburkholderia)
Projected from a reference pathway through KEGG orthologs, so not all of it need apply to this organism.

[Purine degradation, xanthine => urea (module M00546, complete in this genome)]
Step 2: Urate <=> 5-Hydroxyisourate. Urate + NADH + H+ + Oxygen <=> 5-Hydroxyisourate + NAD+ + H2O (R09514, EC 1.14.13.113). Catalysed by FAD-dependent urate hydroxylase: E1956_36735.
Step 3: 5-Hydroxyisourate <=> 5-Hydroxy-2-oxo-4-ureido-2,5-dihydro-1H-imidazole-5-carboxylate. 5-Hydroxyisourate + H2O <=> 5-Hydroxy-2-oxo-4-ureido-2,5-dihydro-1H-imidazole-5-carboxylate (R06601, EC 3.5.2.17). Catalysed by 5-hydroxyisourate hydrolase: uraH (E1956_11155).
Step 4: 5-Hydroxy-2-oxo-4-ureido-2,5-dihydro-1H-imidazole-5-carboxylate <=> (S)-Allantoin. 5-Hydroxy-2-oxo-4-ureido-2,5-dihydro-1H-imidazole-5-carboxylate <=> (S)-Allantoin + CO2 (R06604, EC 4.1.1.97). Catalysed by 2-oxo-4-hydroxy-4-carboxy-5-ureidoimidazoline decarboxylase: uraD (E1956_11205).
Step 5: (S)-Allantoin <=> Allantoate. (S)-Allantoin + H2O <=> Allantoate (R02425, EC 3.5.2.5). Catalysed by allantoinase: puuE (E1956_11210).
Step 6: Allantoate <=> Urea. Allantoate + H2O <=> (S)-Ureidoglycolate + Urea (R02422, EC 3.5.3.4). Catalysed by allantoicase: alc (E1956_11200).

[Trehalose biosynthesis, D-glucose-1P => trehalose (module M00565, complete in this genome)]
Step 1: D-Glucose 1-phosphate <=> ADP-glucose. ATP + D-Glucose 1-phosphate <=> Diphosphate + ADP-glucose (R00948, EC 2.7.7.27). Catalysed by glucose-1-phosphate adenylyltransferase: glgC (E1956_08830).
Step 2: ADP-glucose <=> Amylose. ADP-glucose + Amylose <=> ADP + Amylose (R02421, EC 2.4.1.21). Catalysed by starch synthase: glgA (E1956_08825).
Step 3: Amylose <=> Starch (R02110, EC 2.4.1.18). Catalysed by 1,4-alpha-glucan branching enzyme: glgB (E1956_15445).
Step 4: Starch <=> Maltodextrin. Starch + n H2O <=> (n+1) Maltodextrin (R11261, EC 3.2.1.68). Catalysed by isoamylase: glgX (E1956_15440), glgX (E1956_36410).
Step 5: Maltodextrin <=> 1-alpha-D-[(1->4)-alpha-D-Glucosyl](n-1)-alpha-D-glucopyranoside (R01824, EC 5.4.99.15). Catalysed by (1->4)-alpha-D-glucan 1-alpha-D-glucosylmutase: treY (E1956_15425).
Step 6: 1-alpha-D-[(1->4)-alpha-D-Glucosyl](n-1)-alpha-D-glucopyranoside <=> alpha,alpha-Trehalose. 1-alpha-D-[(1->4)-alpha-D-Glucosyl](n-1)-alpha-D-glucopyranoside + H2O <=> alpha,alpha-Trehalose + Maltodextrin (R11256, EC 3.2.1.141). Catalysed by maltooligosyltrehalose trehalohydrolase: treZ (E1956_15435).

[Pyrimidine deoxyribonucleotide biosynthesis, UDP => dTTP (module M00938, complete in this genome)]
Step 1: UDP <=> dUDP. Reaction R02018 (E1956_05295, E1956_22815, E1956_05300), as in step 7 of module M00053.
Step 2: dUDP <=> dUTP. Reaction R02331 (E1956_11900), as in step 8 of module M00053.
Step 3: dUTP <=> dUMP. dUTP + H2O <=> dUMP + Diphosphate (R02100, EC 3.6.1.23). Catalysed by dUTP diphosphatase: E1956_06470.
Step 4: dUMP <=> dTMP. dUMP + 5,10-Methylenetetrahydrofolate <=> Dihydrofolate + dTMP (R02101, EC 2.1.1.45). Catalysed by thymidylate synthase: E1956_07650.
Step 5: dTMP <=> dTDP. ATP + dTMP <=> ADP + dTDP (R02094, EC 2.7.4.9). Catalysed by dTMP kinase: E1956_10480.
Step 6: dTDP <=> dTTP. ATP + dTDP <=> ADP + dTTP (R02093, EC 2.7.4.6). Catalysed by nucleoside-diphosphate kinase: E1956_11900.

[Adenine ribonucleotide degradation, AMP => Urate (module M00958, complete in this genome)]
Step 1: AMP <=> IMP. Reaction R00181. No gene is listed for this step.
Step 2: IMP <=> Inosine. IMP + H2O <=> Inosine + Orthophosphate (R01126, EC 3.1.3.5). Catalysed by 5'-nucleotidase: E1956_05395; 5'/3'-nucleotidase: surE (E1956_10070), surE (E1956_18905).
Step 3: From the substrate of step 1: AMP <=> Adenosine. AMP + H2O <=> Adenosine + Orthophosphate (R00183, EC 3.1.3.5). Catalysed by 5'-nucleotidase: E1956_05395; 5'/3'-nucleotidase: surE.
Step 4: Adenosine <=> Inosine. Adenosine + H2O <=> Inosine + Ammonia (R01560, EC 3.5.4.4). Catalysed by purine-nucleoside/S-methyl-5'-thioadenosine phosphorylase / adenosine deaminase: pgeF (E1956_10125).
Step 5: Inosine <=> Hypoxanthine. Inosine + Orthophosphate <=> Hypoxanthine + alpha-D-Ribose 1-phosphate (R01863, EC 2.4.2.1). Catalysed by purine-nucleoside/S-methyl-5'-thioadenosine phosphorylase / adenosine deaminase: pgeF; purine/pyrimidine-nucleoside phosphorylase: E1956_26335.
Step 6: Hypoxanthine <=> Xanthine. Hypoxanthine + NAD+ + H2O <=> Xanthine + NADH + H+ (R01768, EC 1.17.1.4). Catalysed by xanthine dehydrogenase YagR molybdenum-binding subunit: E1956_23870; xanthine dehydrogenase YagS FAD-binding subunit: E1956_23865; xanthine dehydrogenase small subunit: xdhA; xanthine dehydrogenase large subunit: xdhB; xanthine dehydrogenase YagT iron-sulfur-binding subunit: E1956_23860.
Step 7: Xanthine <=> Urate. Reaction R02103 (E1956_23870, E1956_23865, xdhA, xdhB, E1956_23860), as in step 1 of module M00546.

[Guanine ribonucleotide biosynthesis, IMP => GDP,GTP (module M00050, complete in this genome)]
Step 1: IMP <=> Xanthosine 5'-phosphate. IMP + NAD+ + H2O <=> Xanthosine 5'-phosphate + NADH + H+ (R01130, EC 1.1.1.205). Catalysed by IMP dehydrogenase: guaB (E1956_11310).
Step 2: Xanthosine 5'-phosphate <=> GMP. ATP + Xanthosine 5'-phosphate + Ammonia <=> AMP + Diphosphate + GMP (R01230, EC 6.3.5.2). Catalysed by GMP synthase (glutamine-hydrolysing): E1956_02990, guaA (E1956_11300). Alternatively: ATP + Xanthosine 5'-phosphate + L-Glutamine + H2O <=> AMP + Diphosphate + GMP + L-Glutamate (R01231, EC 6.3.5.2). Catalysed by GMP synthase (glutamine-hydrolysing): E1956_02990, guaA.
Step 3: GMP <=> GDP. ATP + GMP <=> ADP + GDP (R00332, EC 2.7.4.8). Catalysed by guanylate kinase: E1956_07140.
Step 4: GDP <=> GTP. ATP + GDP <=> ADP + GTP (R00330, EC 2.7.4.6). Catalysed by nucleoside-diphosphate kinase: E1956_11900.

[Pyrimidine ribonucleotide biosynthesis, UMP => UDP/UTP,CDP/CTP (module M00052, complete in this genome)]
Step 1: UMP <=> UDP. ATP + UMP <=> ADP + UDP (R00158, EC 2.7.4.22). Catalysed by uridylate kinase: E1956_11420.
Step 2: UDP <=> UTP. ATP + UDP <=> ADP + UTP (R00156, EC 2.7.4.6). Catalysed by nucleoside-diphosphate kinase: E1956_11900.
Step 3: UTP <=> CTP. ATP + UTP + Ammonia <=> ADP + Orthophosphate + CTP (R00571, EC 6.3.4.2). Catalysed by CTP synthase: E1956_11990. Alternatively: ATP + UTP + L-Glutamine + H2O <=> ADP + Orthophosphate + CTP + L-Glutamate (R00573, EC 6.3.4.2). Catalysed by CTP synthase: E1956_11990.
Step 4: CTP <=> CDP. ATP + CDP <=> ADP + CTP (R00570, EC 2.7.4.6). Catalysed by nucleoside-diphosphate kinase: E1956_11900.

[ADP-LDmanHep biosynthesis, sedoheptulose-7P => ADP-LDmanHep (module M00064, complete in this genome)]
Step 1: Sedoheptulose 7-phosphate <=> D-glycero-beta-D-manno-Heptose 7-phosphate (R05645, EC 5.3.1.28). Catalysed by D-sedoheptulose 7-phosphate isomerase: E1956_02155.
Step 2: D-glycero-beta-D-manno-Heptose 7-phosphate <=> D-glycero-beta-D-manno-Heptose 1,7-bisphosphate. ATP + D-glycero-beta-D-manno-Heptose 7-phosphate <=> ADP + D-glycero-beta-D-manno-Heptose 1,7-bisphosphate (R05646, EC 2.7.1.167). Catalysed by D-glycero-beta-D-manno-heptose-7-phosphate kinase: rfaE1 (E1956_07440).
Step 3: D-glycero-beta-D-manno-Heptose 1,7-bisphosphate <=> D-glycero-beta-D-manno-Heptose 1-phosphate. D-glycero-beta-D-manno-Heptose 1,7-bisphosphate + H2O <=> D-glycero-beta-D-manno-Heptose 1-phosphate + Orthophosphate (R05647, EC 3.1.3.82). Catalysed by D-glycero-D-manno-heptose 1,7-bisphosphate phosphatase: gmhB (E1956_05630).
Step 4: D-glycero-beta-D-manno-Heptose 1-phosphate <=> ADP-D-glycero-beta-D-manno-heptose. ATP + D-glycero-beta-D-manno-Heptose 1-phosphate <=> Diphosphate + ADP-D-glycero-beta-D-manno-heptose (R05644, EC 2.7.7.70). Catalysed by D-glycero-beta-D-manno-heptose 1-phosphate adenylyltransferase: rfaE2 (E1956_01765).
Step 5: ADP-D-glycero-beta-D-manno-heptose <=> ADP-L-glycero-beta-D-manno-heptose (R05176, EC 5.1.3.20). Catalysed by ADP-L-glycero-D-manno-heptose 6-epimerase: rfaD (E1956_07445).

[Tyrosine degradation, tyrosine => homogentisate (module M00044, complete in this genome)]
Step 1: L-Tyrosine <=> 3-(4-Hydroxyphenyl)pyruvate. L-Tyrosine + 2-Oxoglutarate <=> 3-(4-Hydroxyphenyl)pyruvate + L-Glutamate (R00734, EC 2.6.1.57, 2.6.1.9). Catalysed by histidinol-phosphate aminotransferase: E1956_01360, E1956_04695, E1956_07395, E1956_36325; aromatic-amino-acid transaminase: E1956_08375, E1956_11245.
Step 2: 3-(4-Hydroxyphenyl)pyruvate <=> Homogentisate. 3-(4-Hydroxyphenyl)pyruvate + Oxygen <=> Homogentisate + CO2 (R02521, EC 1.13.11.27). Catalysed by 4-hydroxyphenylpyruvate dioxygenase: hppD (E1956_04040), E1956_17555, E1956_19905, E1956_21625.
Step 3: Homogentisate <=> 4-Maleylacetoacetate. Homogentisate + Oxygen <=> 4-Maleylacetoacetate (R02519, EC 1.13.11.5). Catalysed by homogentisate 1,2-dioxygenase: E1956_00080, E1956_33600.
Step 4: 4-Maleylacetoacetate <=> 4-Fumarylacetoacetate (R03181, EC 5.2.1.2). Catalysed by maleylacetoacetate isomerase: maiA (E1956_01385), maiA (E1956_27190).
Step 5: 4-Fumarylacetoacetate <=> Acetoacetate + Fumarate. Acetoacetate + Fumarate <=> 4-Fumarylacetoacetate + H2O (R01364, EC 3.7.1.2). Catalysed by fumarylacetoacetase: fahA (E1956_00075), fahA (E1956_29795); fumarylacetoacetate (FAA) hydrolase: E1956_01795, E1956_31175, E1956_36125, E1956_38020.

[Histidine degradation, histidine => N-formiminoglutamate => glutamate (module M00045, complete in this genome)]
Step 1: L-Histidine <=> Urocanate. L-Histidine <=> Urocanate + Ammonia (R01168, EC 4.3.1.3). Catalysed by histidine ammonia-lyase: hutH (E1956_08775), hutH (E1956_21755), hutH (E1956_37860), E1956_38275.
Step 2: Urocanate <=> 4-Imidazolone-5-propanoate. 4-Imidazolone-5-propanoate <=> Urocanate + H2O (R02914, EC 4.2.1.49). Catalysed by urocanate hydratase: E1956_21125, E1956_21750.
Step 3: 4-Imidazolone-5-propanoate <=> N-Formimino-L-glutamate. 4-Imidazolone-5-propanoate + H2O <=> N-Formimino-L-glutamate (R02288, EC 3.5.2.7). Catalysed by imidazolonepropionase: E1956_21115.
Step 4: N-Formimino-L-glutamate <=> N-Formyl-L-glutamate. N-Formimino-L-glutamate + H2O <=> N-Formyl-L-glutamate + Ammonia (R02286, EC 3.5.3.13). Catalysed by formimidoylglutamate deiminase: E1956_21110.
Step 5: N-Formyl-L-glutamate <=> L-Glutamate. N-Formyl-L-glutamate + H2O <=> Formate + L-Glutamate (R00525, EC 3.5.1.68). Catalysed by N-formylglutamate deformylase: hutG (E1956_21105).

[Pantothenate biosynthesis, valine/L-aspartate => pantothenate (module M00119, complete in this genome)]
Step 1: L-Valine <=> 3-Methyl-2-oxobutanoic acid. Reaction R01214 (E1956_20945), as in step 5 of module M00019.
Step 2: 3-Methyl-2-oxobutanoic acid <=> 2-Dehydropantoate. 5,10-Methylenetetrahydrofolate + 3-Methyl-2-oxobutanoic acid + H2O <=> Tetrahydrofolate + 2-Dehydropantoate (R01226, EC 2.1.2.11). Catalysed by 3-methyl-2-oxobutanoate hydroxymethyltransferase: panB (E1956_00260).
Step 3: 2-Dehydropantoate <=> (R)-Pantoate. (R)-Pantoate + NADP+ <=> 2-Dehydropantoate + NADPH + H+ (R02472, EC 1.1.1.169). Catalysed by 2-dehydropantoate 2-reductase: panE (E1956_05550), E1956_17000, E1956_21930, E1956_24595, E1956_25465, E1956_38930, E1956_43075.
Step 4: New starting compound: L-Aspartate <=> beta-Alanine. L-Aspartate <=> beta-Alanine + CO2 (R00489, EC 4.1.1.11). Catalysed by aspartate 1-decarboxylase: E1956_14450.
Step 5: (R)-Pantoate + beta-Alanine <=> Pantothenate. ATP + (R)-Pantoate + beta-Alanine <=> AMP + Diphosphate + Pantothenate (R02473, EC 6.3.2.1). Catalysed by pantoate--beta-alanine ligase: E1956_14445.

[Coenzyme A biosynthesis, pantothenate => CoA (module M00120, complete in this genome)]
Step 1: Pantothenate <=> D-4'-Phosphopantothenate. ATP + Pantothenate <=> ADP + D-4'-Phosphopantothenate (R03018, EC 2.7.1.33). Catalysed by type III pantothenate kinase: E1956_01755.
Step 2: D-4'-Phosphopantothenate <=> (R)-4'-Phosphopantothenoyl-L-cysteine. CTP + D-4'-Phosphopantothenate + L-Cysteine <=> CMP + Diphosphate + (R)-4'-Phosphopantothenoyl-L-cysteine (R04231, EC 6.3.2.5). Catalysed by phosphopantothenoylcysteine decarboxylase / phosphopantothenate---cysteine ligase: coaBC (E1956_06480).
Step 3: (R)-4'-Phosphopantothenoyl-L-cysteine <=> Pantetheine 4'-phosphate. (R)-4'-Phosphopantothenoyl-L-cysteine <=> Pantetheine 4'-phosphate + CO2 (R03269, EC 4.1.1.36). Catalysed by phosphopantothenoylcysteine decarboxylase / phosphopantothenate---cysteine ligase: coaBC.
Step 4: Pantetheine 4'-phosphate <=> Dephospho-CoA. ATP + Pantetheine 4'-phosphate <=> Diphosphate + Dephospho-CoA (R03035, EC 2.7.7.3). Catalysed by pantetheine-phosphate adenylyltransferase: coaD (E1956_01370).
Step 5: Dephospho-CoA <=> CoA. ATP + Dephospho-CoA <=> ADP + CoA (R00130, EC 2.7.1.24). Catalysed by dephospho-CoA kinase: E1956_05195.

[Homoprotocatechuate degradation, homoprotocatechuate => 2-oxohept-3-enedioate (module M00533, complete in this genome)]
Step 1: 3,4-Dihydroxyphenylacetate <=> 2-Hydroxy-5-carboxymethylmuconate semialdehyde. 3,4-Dihydroxyphenylacetate + Oxygen <=> 2-Hydroxy-5-carboxymethylmuconate semialdehyde (R03303, EC 1.13.11.15). Catalysed by 3,4-dihydroxyphenylacetate 2,3-dioxygenase: hpaD (E1956_24565).
Step 2: 2-Hydroxy-5-carboxymethylmuconate semialdehyde <=> 5-Carboxymethyl-2-hydroxymuconate. 2-Hydroxy-5-carboxymethylmuconate semialdehyde + NAD+ + H2O <=> 5-Carboxymethyl-2-hydroxymuconate + NADH + H+ (R04418, EC 1.2.1.60). Catalysed by 5-carboxymethyl-2-hydroxymuconic-semialdehyde dehydrogenase: hpaE (E1956_24560).
Step 3: 5-Carboxymethyl-2-hydroxymuconate <=> 5-Carboxy-2-oxohept-3-enedioate (R04379, EC 5.3.3.10). Catalysed by 5-carboxymethyl-2-hydroxymuconate isomerase: E1956_24570, E1956_40335.
Step 4: 5-Carboxy-2-oxohept-3-enedioate <=> 2-Hydroxyhepta-2,4-dienedioate. 5-Carboxy-2-oxohept-3-enedioate <=> 2-Hydroxyhepta-2,4-dienedioate + CO2 (R04380, EC 4.1.1.68). Catalysed by 5-oxopent-3-ene-1,2,5-tricarboxylate decarboxylase / 2-hydroxyhepta-2,4-diene-1,7-dioate isomerase: E1956_24550, E1956_24555.
Step 5: 2-Hydroxyhepta-2,4-dienedioate <=> 2-Oxohept-3-enedioate. 2-Oxohept-3-enedioate <=> 2-Hydroxyhepta-2,4-dienedioate (R04134, EC 5.3.3.-). Catalysed by 5-oxopent-3-ene-1,2,5-tricarboxylate decarboxylase / 2-hydroxyhepta-2,4-diene-1,7-dioate isomerase: E1956_24550, E1956_24555.

[Benzoate degradation, cyclohexanecarboxylic acid =>pimeloyl-CoA (module M00540, complete in this genome)]
Step 1: Cyclohexane-1-carboxylate <=> Cyclohexane-1-carbonyl-CoA. Cyclohexane-1-carboxylate + CoA + ATP <=> Cyclohexane-1-carbonyl-CoA + AMP + Diphosphate (R05620, EC 6.2.1.-). Catalysed by cyclohexanecarboxylate-CoA ligase: aliA (E1956_39125).
Step 2: Cyclohexane-1-carbonyl-CoA <=> Cyclohex-1-ene-1-carbonyl-CoA. Cyclohexane-1-carbonyl-CoA + Acceptor <=> Cyclohex-1-ene-1-carbonyl-CoA + Reduced acceptor (R05619, EC 1.3.-.-). Catalysed by cyclohexanecarboxyl-CoA dehydrogenase: aliB (E1956_39130).
Step 3: Cyclohex-1-ene-1-carbonyl-CoA <=> 2-Hydroxycyclohexane-1-carbonyl-CoA. Cyclohex-1-ene-1-carbonyl-CoA + H2O <=> 2-Hydroxycyclohexane-1-carbonyl-CoA (R05600, EC 4.2.1.-). Catalysed by cyclohex-1-ene-1-carboxyl-CoA hydratase: E1956_39120.
Step 4: 2-Hydroxycyclohexane-1-carbonyl-CoA <=> 2-Oxocyclohexane-1-carbonyl-CoA. 2-Hydroxycyclohexane-1-carbonyl-CoA + NAD+ <=> 2-Oxocyclohexane-1-carbonyl-CoA + NADH + H+ (R05582, EC 1.1.1.-). Catalysed by 2-hydroxycyclohexanecarboxyl-CoA dehydrogenase: E1956_16140, badH (E1956_39140).
Step 5: 2-Oxocyclohexane-1-carbonyl-CoA <=> Pimeloyl-CoA. 2-Oxocyclohexane-1-carbonyl-CoA + H2O <=> Pimeloyl-CoA (R05592, EC 3.1.2.-). Catalysed by 2-ketocyclohexanecarboxyl-CoA hydrolase: badI (E1956_39135).

[Galactonate degradation, De Ley-Doudoroff pathway, galactonate => glycerate-3P (module M00552, complete in this genome)]
Step 1: D-Galactonate <=> 2-Dehydro-3-deoxy-D-galactonate. D-Galactonate <=> 2-Dehydro-3-deoxy-D-galactonate + H2O (R03033, EC 4.2.1.6). Catalysed by galactonate dehydratase: dgoD (E1956_05765), E1956_21735.
Step 2: 2-Dehydro-3-deoxy-D-galactonate <=> 2-Dehydro-3-deoxy-6-phospho-D-galactonate. ATP + 2-Dehydro-3-deoxy-D-galactonate <=> ADP + 2-Dehydro-3-deoxy-6-phospho-D-galactonate (R03387, EC 2.7.1.58). Catalysed by 2-dehydro-3-deoxygalactonokinase: E1956_00945.
Step 3: 2-Dehydro-3-deoxy-6-phospho-D-galactonate <=> D-Glyceraldehyde 3-phosphate. 2-Dehydro-3-deoxy-6-phospho-D-galactonate <=> Pyruvate + D-Glyceraldehyde 3-phosphate (R01064, EC 4.1.2.21). Catalysed by 2-dehydro-3-deoxyphosphogalactonate aldolase: E1956_00940.
Step 4: D-Glyceraldehyde 3-phosphate <=> 3-Phospho-D-glyceroyl phosphate. Reaction R01061 (gap), as in step 5 of module M00003.
Step 5: 3-Phospho-D-glyceroyl phosphate <=> 3-Phospho-D-glycerate. Reaction R01512 (E1956_05885), as in step 4 of module M00003.

[Arginine succinyltransferase pathway, arginine => glutamate (module M00879, complete in this genome)]
Step 1: L-Arginine <=> N2-Succinyl-L-arginine. Succinyl-CoA + L-Arginine <=> CoA + N2-Succinyl-L-arginine (R00832, EC 2.3.1.109). Catalysed by arginine N-succinyltransferase: aruF (E1956_08945), astA (E1956_08950).
Step 2: N2-Succinyl-L-arginine <=> N2-Succinyl-L-ornithine. N2-Succinyl-L-arginine + 2 H2O <=> N2-Succinyl-L-ornithine + CO2 + 2 Ammonia (R04189, EC 3.5.3.23). Catalysed by succinylarginine dihydrolase: astB (E1956_08960).
Step 3: N2-Succinyl-L-ornithine <=> N-Succinyl-L-glutamate 5-semialdehyde. N2-Succinyl-L-ornithine + 2-Oxoglutarate <=> N-Succinyl-L-glutamate 5-semialdehyde + L-Glutamate (R04217, EC 2.6.1.81). Catalysed by succinylornithine aminotransferase: E1956_08940.
Step 4: N-Succinyl-L-glutamate 5-semialdehyde <=> N-Succinyl-L-glutamate. N-Succinyl-L-glutamate 5-semialdehyde + NAD+ + H2O <=> N-Succinyl-L-glutamate + NADH + H+ (R05049, EC 1.2.1.71). Catalysed by succinylglutamic semialdehyde dehydrogenase: astD (E1956_08955).
Step 5: N-Succinyl-L-glutamate <=> L-Glutamate. N-Succinyl-L-glutamate + H2O <=> L-Glutamate + Succinate (R00411, EC 3.5.1.96). Catalysed by succinylglutamate desuccinylase: astE (E1956_08965).

[Molybdenum cofactor biosynthesis, GTP => molybdenum cofactor (module M00880, complete in this genome)]
Step 1: GTP <=> (8S)-3',8-Cyclo-7,8-dihydroguanosine 5'-triphosphate. GTP + S-Adenosyl-L-methionine + Reduced acceptor <=> (8S)-3',8-Cyclo-7,8-dihydroguanosine 5'-triphosphate + 5'-Deoxyadenosine + L-Methionine + Acceptor (R09394, EC 4.1.99.22). Catalysed by GTP 3',8-cyclase: moaA (E1956_07810).
Step 2: (8S)-3',8-Cyclo-7,8-dihydroguanosine 5'-triphosphate <=> Precursor Z. (8S)-3',8-Cyclo-7,8-dihydroguanosine 5'-triphosphate + H2O <=> Precursor Z + Diphosphate (R11372, EC 4.6.1.17). Catalysed by cyclic pyranopterin monophosphate synthase: moaC (E1956_05850).
Step 3: Precursor Z <=> Molybdopterin. Precursor Z + 2 Thiocarboxy-[sulfur-carrier protein] <=> Molybdopterin + 2 Sulfur-carrier protein (R09395, EC 2.8.1.12). Catalysed by molybdopterin synthase catalytic subunit: E1956_09925.
Step 4: Molybdopterin <=> Adenylated molybdopterin. ATP + Molybdopterin <=> Diphosphate + Adenylated molybdopterin (R09726, EC 2.7.7.75). Catalysed by molybdopterin adenylyltransferase: E1956_07585.
Step 5: Adenylated molybdopterin <=> Molybdoenzyme molybdenum cofactor. Adenylated molybdopterin + Molybdate <=> Molybdoenzyme molybdenum cofactor + AMP + H2O (R09735, EC 2.10.1.1). Catalysed by molybdopterin molybdotransferase: E1956_07800, E1956_09915.

[Adenine ribonucleotide biosynthesis, IMP => ADP,ATP (module M00049, complete in this genome)]
Step 1: IMP <=> N6-(1,2-Dicarboxyethyl)-AMP. GTP + IMP + L-Aspartate <=> GDP + Orthophosphate + N6-(1,2-Dicarboxyethyl)-AMP (R01135, EC 6.3.4.4). Catalysed by adenylosuccinate synthase: E1956_11830.
Step 2: N6-(1,2-Dicarboxyethyl)-AMP <=> AMP. N6-(1,2-Dicarboxyethyl)-AMP <=> Fumarate + AMP (R01083, EC 4.3.2.2). Catalysed by adenylosuccinate lyase: purB.
Step 3: AMP <=> ADP. ATP + AMP <=> 2 ADP (R00127, EC 2.7.4.3). Catalysed by adenylate kinase: E1956_06285, E1956_20690.
Step 4: ADP <=> ATP. ATP + NDP <=> ADP + Nucleoside triphosphate (R00331, EC 2.7.4.6). Catalysed by nucleoside-diphosphate kinase: E1956_11900.

[CMP-KDO biosynthesis, ribulose-5P => CMP-KDO (module M00063, complete in this genome)]
Step 1: D-Ribulose 5-phosphate <=> D-Arabinose 5-phosphate. D-Arabinose 5-phosphate <=> D-Ribulose 5-phosphate (R01530, EC 5.3.1.13). Catalysed by arabinose-5-phosphate isomerase: E1956_01260.
Step 2: D-Arabinose 5-phosphate <=> 3-Deoxy-D-manno-octulosonate 8-phosphate. 3-Deoxy-D-manno-octulosonate 8-phosphate + Orthophosphate <=> Phosphoenolpyruvate + D-Arabinose 5-phosphate + H2O (R03254, EC 2.5.1.55). Catalysed by 2-dehydro-3-deoxyphosphooctonate aldolase (KDO 8-P synthase): E1956_11985.
Step 3: 3-Deoxy-D-manno-octulosonate 8-phosphate <=> 3-Deoxy-D-manno-octulosonate. 3-Deoxy-D-manno-octulosonate 8-phosphate + H2O <=> 3-Deoxy-D-manno-octulosonate + Orthophosphate (R03350, EC 3.1.3.45). Catalysed by 3-deoxy-D-manno-octulosonate 8-phosphate phosphatase (KDO 8-P phosphatase): E1956_01265.
Step 4: 3-Deoxy-D-manno-octulosonate <=> CMP-3-deoxy-D-manno-octulosonate. CTP + 3-Deoxy-D-manno-octulosonate <=> Diphosphate + CMP-3-deoxy-D-manno-octulosonate (R03351, EC 2.7.7.38). Catalysed by 3-deoxy-manno-octulosonate cytidylyltransferase (CMP-KDO synthetase): kdsB (E1956_06290).

[Entner-Doudoroff pathway, glucose-6P => glyceraldehyde-3P + pyruvate (module M00008, complete in this genome)]
Step 1: beta-D-Glucose 6-phosphate <=> D-Glucono-1,5-lactone 6-phosphate. Reaction R02736 (zwf, E1956_27670), as in step 1 of module M00004.
Step 2: D-Glucono-1,5-lactone 6-phosphate <=> 6-Phospho-D-gluconate. Reaction R02035 (pgl, E1956_13660, E1956_19575, E1956_38225, E1956_38890), as in step 2 of module M00004.
Step 3: 6-Phospho-D-gluconate <=> 2-Dehydro-3-deoxy-6-phospho-D-gluconate. 6-Phospho-D-gluconate <=> 2-Dehydro-3-deoxy-6-phospho-D-gluconate + H2O (R02036, EC 4.2.1.12). Catalysed by phosphogluconate dehydratase: E1956_00760.
Step 4: 2-Dehydro-3-deoxy-6-phospho-D-gluconate <=> D-Glyceraldehyde 3-phosphate + Pyruvate (R05605, EC 4.1.2.14). Catalysed by 2-dehydro-3-deoxyphosphogluconate aldolase / (4S)-4-hydroxy-2-oxoglutarate aldolase: eda (E1956_00755).

[UDP-Glc biosynthesis, Glc => UDP-Glc (module M00549, complete in this genome)]
Step 1: alpha-D-Glucose <=> alpha-D-Glucose 6-phosphate. ATP + alpha-D-Glucose <=> ADP + alpha-D-Glucose 6-phosphate (R01786, EC 2.7.1.2). Catalysed by glucokinase: E1956_06900. Alternatively: Polyphosphate + alpha-D-Glucose <=> Polyphosphate + alpha-D-Glucose 6-phosphate (R02189, EC 2.7.1.63). Catalysed by polyphosphate glucokinase: E1956_27665.
Step 2: alpha-D-Glucose 6-phosphate <=> D-Glucose 1-phosphate. D-Glucose 1-phosphate <=> alpha-D-Glucose 6-phosphate (R00959, EC 5.4.2.2). Catalysed by phosphomannomutase / phosphoglucomutase: E1956_14850.
Step 3: D-Glucose 1-phosphate <=> UDP-glucose. UTP + D-Glucose 1-phosphate <=> Diphosphate + UDP-glucose (R00289, EC 2.7.7.9). Catalysed by UTP--glucose-1-phosphate uridylyltransferase: galU (E1956_12860), galU (E1956_17380).

[Glycine cleavage system (module M00621, complete in this genome)]
Step 1: Glycine + Lipoylprotein <=> [Protein]-S8-aminomethyldihydrolipoyllysine + CO2 (R03425, EC 1.4.4.2). Catalysed by glycine cleavage system P protein (glycine dehydrogenase): gcvP (E1956_03230).
Step 2: [Protein]-S8-aminomethyldihydrolipoyllysine + Tetrahydrofolate <=> Dihydrolipoylprotein + 5,10-Methylenetetrahydrofolate + Ammonia (R04125, EC 2.1.2.10). Catalysed by glycine cleavage system T protein (aminomethyltransferase): gcvT (E1956_03240), E1956_20375, E1956_20665.
Step 3: Dihydrolipoylprotein <=> Lipoylprotein. Dihydrolipoylprotein + NAD+ <=> Lipoylprotein + NADH + H+ (R03815, EC 1.8.1.4). Catalysed by dihydrolipoyl dehydrogenase: lpdA, E1956_31210.
Step 4: From the substrate of step 2: Glycine + Tetrahydrofolate <=> Ammonia + 5,10-Methylenetetrahydrofolate. Glycine + Tetrahydrofolate + NAD+ <=> 5,10-Methylenetetrahydrofolate + Ammonia + CO2 + NADH + H+ (R01221, EC 1.4.1.27). Catalysed by glycine cleavage system P protein (glycine dehydrogenase): gcvP; dihydrolipoyl dehydrogenase: lpdA, E1956_31210; glycine cleavage system T protein (aminomethyltransferase): gcvT, E1956_20375, E1956_20665; glycine cleavage system H protein: gcvH (E1956_03235).

[Catechol ortho-cleavage, catechol => 3-oxoadipate (module M00568, complete in this genome)]
Step 1: Catechol <=> cis,cis-Muconate. Catechol + Oxygen <=> cis,cis-Muconate (R00817, EC 1.13.11.1). Catalysed by catechol 1,2-dioxygenase: catA (E1956_29245), catA (E1956_29880), catA (E1956_38630).
Step 2: cis,cis-Muconate <=> (S)-5-Oxo-2,5-dihydrofuran-2-acetate (R06989, EC 5.5.1.1). Catalysed by muconate cycloisomerase: E1956_29870, E1956_38640.
Step 3: (S)-5-Oxo-2,5-dihydrofuran-2-acetate <=> 2-Oxo-2,3-dihydrofuran-5-acetate (R06990, EC 5.3.3.4). Catalysed by muconolactone D-isomerase: catC (E1956_29875), catC (E1956_38645).
Step 4: 2-Oxo-2,3-dihydrofuran-5-acetate <=> 3-Oxoadipate. 2-Oxo-2,3-dihydrofuran-5-acetate + H2O <=> 3-Oxoadipate (R02991, EC 3.1.1.24). Catalysed by 3-oxoadipate enol-lactonase: E1956_01810, pcaD (E1956_19820).

[Leucine biosynthesis, 2-oxoisovalerate => 2-oxoisocaproate (module M00432, complete in this genome)]
Step 1: 3-Methyl-2-oxobutanoic acid + Acetyl-CoA <=> alpha-Isopropylmalate. alpha-Isopropylmalate + CoA <=> Acetyl-CoA + 3-Methyl-2-oxobutanoic acid + H2O (R01213, EC 2.3.3.13). Catalysed by 2-isopropylmalate synthase: leuA (E1956_01400), E1956_13310.
Step 2: alpha-Isopropylmalate => (2R,3S)-3-Isopropylmalate. alpha-Isopropylmalate <=> 2-Isopropylmaleate + H2O (R03968, EC 4.2.1.33). Catalysed by 3-isopropylmalate/(R)-2-methylmalate dehydratase large subunit: leuC (E1956_26645), leuC (E1956_30795), leuC (E1956_31020), E1956_38055; 3-isopropylmalate/(R)-2-methylmalate dehydratase small subunit: leuD (E1956_26650), leuD (E1956_30790), leuD (E1956_31015). Then: (2R,3S)-3-Isopropylmalate <=> 2-Isopropylmaleate + H2O (R04001, EC 4.2.1.33). Catalysed by 3-isopropylmalate/(R)-2-methylmalate dehydratase large subunit: leuC, E1956_38055; 3-isopropylmalate/(R)-2-methylmalate dehydratase small subunit: leuD.
Step 3: (2R,3S)-3-Isopropylmalate <=> 4-Methyl-2-oxopentanoate. (2R,3S)-3-Isopropylmalate + NAD+ <=> (2S)-2-Isopropyl-3-oxosuccinate + NADH + H+ (R04426, EC 1.1.1.85). Catalysed by 3-isopropylmalate dehydrogenase: E1956_21935, leuB (E1956_26655). Then: 4-Methyl-2-oxopentanoate + CO2 <=> (2S)-2-Isopropyl-3-oxosuccinate (R01652). Non-enzymatic.

[Fatty acid biosynthesis, initiation (module M00082, complete in this genome)]
Step 1: Acetyl-CoA <=> Malonyl-CoA. ATP + Acetyl-CoA + HCO3- <=> ADP + Orthophosphate + Malonyl-CoA (R00742, EC 6.4.1.2). Catalysed by acetyl-CoA carboxylase, biotin carboxylase subunit: accC (E1956_05340), E1956_30725; acetyl-CoA carboxylase carboxyl transferase subunit alpha: E1956_11710; acetyl-CoA carboxylase carboxyl transferase subunit beta: E1956_26695; acetyl-CoA carboxylase biotin carboxyl carrier protein: E1956_05345, E1956_30720.
Step 2: Malonyl-CoA <=> Malonyl-[acyl-carrier protein]. Malonyl-CoA + Acyl-carrier protein <=> CoA + Malonyl-[acyl-carrier protein] (R01626, EC 2.3.1.39). Catalysed by [acyl-carrier-protein] S-malonyltransferase: E1956_04265, fabD (E1956_07875).
Step 3: From the substrate of step 1: Acetyl-CoA <=> Acetyl-[acyl-carrier protein]. Reaction R01624. No gene is listed for this step.
Step 4: Acetyl-[acyl-carrier protein] + Malonyl-[acyl-carrier protein] <=> Acetoacetyl-[acp]. Reaction R04355 (E1956_39970, fabF), as in step 1 of module M00083.
* Alternative to steps 3-4: Acetyl-CoA + Malonyl-[acyl-carrier protein] <=> Acetoacetyl-[acp]. Acetyl-CoA + Malonyl-[acyl-carrier protein] <=> Acetoacetyl-[acp] + CoA + CO2 (R10707, EC 2.3.1.180). Catalysed by 3-oxoacyl-[acyl-carrier-protein] synthase III: E1956_07870.

[dTDP-L-Rha biosynthesis, Glc-1P => dTDP-L-Rha (module M00793, complete in this genome)]
Step 1: D-Glucose 1-phosphate <=> dTDP-glucose. dTTP + D-Glucose 1-phosphate <=> Diphosphate + dTDP-glucose (R02328, EC 2.7.7.24). Catalysed by glucose-1-phosphate thymidylyltransferase: rfbA (E1956_15115).
Step 2: dTDP-glucose <=> dTDP-4-oxo-6-deoxy-D-glucose. dTDP-glucose <=> dTDP-4-oxo-6-deoxy-D-glucose + H2O (R06513, EC 4.2.1.46). Catalysed by dTDP-glucose 4,6-dehydratase: rfbB (E1956_15120).
Step 3: dTDP-4-oxo-6-deoxy-D-glucose <=> dTDP-4-dehydro-beta-L-rhamnose (R06514, EC 5.1.3.13). Catalysed by dTDP-4-dehydrorhamnose 3,5-epimerase: rfbC (E1956_15110).
Step 4: dTDP-4-dehydro-beta-L-rhamnose <=> dTDP-L-rhamnose. dTDP-L-rhamnose + NADP+ <=> dTDP-4-dehydro-beta-L-rhamnose + NADPH + H+ (R02777, EC 1.1.1.133). Catalysed by dTDP-4-dehydrorhamnose reductase: E1956_08330, rfbD (E1956_15105).

[Lipoic acid biosynthesis, plants and bacteria, octanoyl-ACP => dihydrolipoyl-E2/H (module M00881, complete in this genome)]
Step 1: Octanoyl-[acp] <=> [Lipoyl-carrier protein E2]-N6-octanoyl-L-lysine. Octanoyl-[acp] + Lipoyl-carrier protein E2 <=> [Lipoyl-carrier protein E2]-N6-octanoyl-L-lysine + Acyl-carrier protein (R12427, EC 2.3.1.181). Catalysed by lipoyl(octanoyl) transferase: lipB (E1956_01685).
Step 2: [Lipoyl-carrier protein E2]-N6-octanoyl-L-lysine <=> Enzyme N6-(dihydrolipoyl)lysine. [Lipoyl-carrier protein E2]-N6-octanoyl-L-lysine + [Fe-S] cluster scaffold protein carrying a [4Fe-4S]2+ cluster + 2 S-Adenosyl-L-methionine + 2 Reduced [2Fe-2S] ferredoxin + 8 H+ <=> Enzyme N6-(dihydrolipoyl)lysine + [Fe-S] cluster scaffold protein + 2 Hydrogen sulfide + 4 Fe2+ + 2 L-Methionine + 2 5'-Deoxyadenosine + 2 Oxidized [2Fe-2S] ferredoxin (R12423, EC 2.8.1.8). Catalysed by lipoyl synthase: lipA (E1956_01680), lipA (E1956_09995).
Step 3: From the substrate of step 1: Octanoyl-[acp] <=> [Glycine cleavage system H]-N6-octanoyl-L-lysine. Octanoyl-[acp] + Glycine cleavage system H <=> [Glycine cleavage system H]-N6-octanoyl-L-lysine + Acyl-carrier protein (R12428, EC 2.3.1.181). Catalysed by lipoyl(octanoyl) transferase: lipB.
Step 4: [Glycine cleavage system H]-N6-octanoyl-L-lysine <=> Dihydrolipoylprotein. [Glycine cleavage system H]-N6-octanoyl-L-lysine + [Fe-S] cluster scaffold protein carrying a [4Fe-4S]2+ cluster + 2 S-Adenosyl-L-methionine + 2 Reduced [2Fe-2S] ferredoxin + 8 H+ <=> Dihydrolipoylprotein + [Fe-S] cluster scaffold protein + 2 Hydrogen sulfide + 4 Fe2+ + 2 L-Methionine + 2 5'-Deoxyadenosine + 2 Oxidized [2Fe-2S] ferredoxin (R12424, EC 2.8.1.8). Catalysed by lipoyl synthase: lipA.

[Hydroxyproline degradation, trans-4-hydroxy-L-proline => 2-oxoglutarate (module M00948, complete in this genome)]
Step 1: Hydroxyproline <=> cis-4-Hydroxy-D-proline (R03296, EC 5.1.1.8). Catalysed by 4-hydroxyproline epimerase: E1956_36570.
Step 2: cis-4-Hydroxy-D-proline <=> 1-Pyrroline-4-hydroxy-2-carboxylate. cis-4-Hydroxy-D-proline + Acceptor <=> 1-Pyrroline-4-hydroxy-2-carboxylate + Reduced acceptor (R11428, EC 1.5.99.-). Catalysed by D-hydroxyproline dehydrogenase subunit beta: E1956_36575; D-hydroxyproline dehydrogenase subunit alpha: E1956_36585; D-hydroxyproline dehydrogenase subunit gamma: E1956_36580.
Step 3: 1-Pyrroline-4-hydroxy-2-carboxylate <=> 2,5-Dioxopentanoate. 1-Pyrroline-4-hydroxy-2-carboxylate + H2O <=> 2,5-Dioxopentanoate + Ammonia (R02280, EC 3.5.4.22). Catalysed by 1-pyrroline-4-hydroxy-2-carboxylate deaminase: E1956_36595.
Step 4: 2,5-Dioxopentanoate <=> 2-Oxoglutarate. 2,5-Dioxopentanoate + NADP+ + H2O <=> 2-Oxoglutarate + NADPH + H+ (R00264, EC 1.2.1.26, 1.2.1.3). Catalysed by aldehyde dehydrogenase (NAD+): E1956_11100, E1956_14330, E1956_16095, E1956_16130, E1956_24285, E1956_34455, E1956_35970, E1956_40910, E1956_42920; 2,5-dioxopentanoate dehydrogenase: E1956_19585, E1956_21565, E1956_29930, E1956_32920, E1956_36600.

[Guanine ribonucleotide degradation, GMP => Urate (module M00959, complete in this genome)]
Step 1: GMP <=> Guanosine. GMP + H2O <=> Guanosine + Orthophosphate (R01227, EC 3.1.3.5). Catalysed by 5'-nucleotidase: E1956_05395; 5'/3'-nucleotidase: surE.
